Cardiolipin Biosynthesis CL(a-13:0/14:0/i-15:0/i-21:0) (SMP0675516)

Organism: Rattus norvegicus
Category: Metabolite Pathway / Metabolic
Propagated by homology from SMP0230789

Description
Cardiolipin (CL) is an important component of the inner mitochondrial membrane where it constitutes about 20% of the total lipid composition. It is essential for the optimal function of numerous enzymes that are involved in mitochondrial energy metabolism (Wikipedia). Cardiolipin biosynthesis occurs mainly in the mitochondria, but there also exists an alternative synthesis route for CDP-diacylglycerol that takes place in the endoplasmic reticulum. This second route may supplement this pathway. All membrane-localized enzymes are coloured dark green in the image. First, dihydroxyacetone phosphate (or glycerone phosphate) from glycolysis is used by the cytosolic enzyme glycerol-3-phosphate dehydrogenase [NAD(+)] to synthesize sn-glycerol 3-phosphate. Second, the mitochondrial outer membrane enzyme glycerol-3-phosphate acyltransferase esterifies an acyl-group to the sn-1 position of sn-glycerol 3-phosphate to form 1-acyl-sn-glycerol 3-phosphate (lysophosphatidic acid or LPA). Third, the enzyme 1-acyl-sn-glycerol-3-phosphate acyltransferase converts LPA into phosphatidic acid (PA or 1,2-diacyl-sn-glycerol 3-phosphate) by esterifying an acyl-group to the sn-2 position of the glycerol backbone. PA is then transferred to the inner mitochondrial membrane to continue cardiolipin synthesis. Fourth, magnesium-dependent phosphatidate cytidylyltransferase catalyzes the conversion of PA into CDP-diacylglycerol. Fifth, CDP-diacylglycerol--glycerol-3-phosphate 3-phosphatidyltransferase synthesizes phosphatidylglycerophosphate (PGP). Sixth, phosphatidylglycerophosphatase and protein-tyrosine phosphatase dephosphorylates PGP to form phosphatidylglycerol (PG). Last, cardiolipin synthase catalyzes the synthesis of cardiolipin by transferring a phosphatidyl group from a second CDP-diacylglycerol to PG. It requires a divalent metal cation cofactor.

References
PMID 15057822, PMID 22673903, PMID 15489334, PMID 15632090